Pathway: Metabolic pathways - Escherichia coli O145:H28 RM13514 (EHEC) (part 8 of 10)
KEGG pathway ecoo01100
Organism: Escherichia coli O145:H28 RM13514 (EHEC) (Prokaryotes > Bacteria > Enterobacteria > Escherichia)
Projected from a reference pathway through KEGG orthologs, so not all of it need apply to this organism.

## Further reactions
* dAMP <=> Deoxyadenosine. dAMP + H2O <=> Deoxyadenosine + Orthophosphate (R02088, EC 3.1.3.5, 3.1.3.89). Catalysed by 5'-nucleotidase: nagD; 5'/3'-nucleotidase: surE; 5'-nucleotidase: ECRM13514_5192; 5'-deoxynucleotidase: yfbR; 5'-nucleotidase / UDP-sugar diphosphatase: ushA.
* Deoxyadenosine <=> Deoxyinosine. Deoxyadenosine + H2O <=> Deoxyinosine + Ammonia (R02556, EC 3.5.4.4). Catalysed by adenosine deaminase: add.
* Deoxyadenosine <=> Adenine. Deoxyadenosine + Orthophosphate <=> Adenine + 2-Deoxy-D-ribose 1-phosphate (R02557, EC 2.4.2.1). Catalysed by purine-nucleoside phosphorylase: deoD.
* ATP <=> dATP. ATP + Formate <=> dATP + CO2 + H2O (R11634, EC 1.1.98.6). Catalysed by ribonucleoside-triphosphate reductase (formate): nrdD.
* Methanesulfonic acid <=> Sulfite. Methanesulfonic acid + Reduced FMN + Oxygen <=> FMN + Sulfite + H2O + Formaldehyde (R10206, EC 1.14.14.34, 1.14.14.5). Catalysed by FMN reductase: ycbP (ECRM13514_1044); alkanesulfonate monooxygenase: ycbN (ECRM13514_1042).
* Dimethyl sulfide <=> Dimethyl sulfoxide. Dimethyl sulfide + Menaquinone + H2O <=> Dimethyl sulfoxide + Menaquinol (R09501, EC 1.8.5.3). Catalysed by anaerobic dimethyl sulfoxide reductase subunit A: dmsA (ECRM13514_1000); anaerobic dimethyl sulfoxide reductase subunit B: dmsB (ECRM13514_1001); anaerobic dimethyl sulfoxide reductase subunit C: dmsC (ECRM13514_1002).
* L-Methionine <=> L-Methionine S-oxide. L-Methionine + Thioredoxin disulfide + H2O <=> L-Methionine S-oxide + Thioredoxin (R02025, EC 1.8.4.14). Catalysed by L-methionine (R)-S-oxide reductase: ECRM13514_2339.
* Cob(I)yrinate a,c diamide <=> Adenosyl cobyrinate a,c diamide. Cob(I)yrinate a,c diamide + ATP <=> Adenosyl cobyrinate a,c diamide + Triphosphate (R05220, EC 2.5.1.17). Catalysed by cob(I)alamin adenosyltransferase: ECRM13514_0745, btuR.
* 1-(5'-Phosphoribosyl)-5-amino-4-imidazolecarboxamide <=> 5-Amino-4-imidazolecarboxyamide. 1-(5'-Phosphoribosyl)-5-amino-4-imidazolecarboxamide + Diphosphate <=> 5-Amino-4-imidazolecarboxyamide + 5-Phospho-alpha-D-ribose 1-diphosphate (R04378, EC 2.4.2.7). Catalysed by adenine phosphoribosyltransferase: apt.
* IMP <=> Inosine. ATP + Inosine <=> ADP + IMP (R01131, EC 2.7.1.73). Catalysed by inosine kinase: gsk.
* Hypoxanthine <=> Adenine. Adenine + H2O <=> Hypoxanthine + Ammonia (R01244, EC 3.5.4.2). Catalysed by adenine deaminase: yicP (ECRM13514_4732).
* Hypoxanthine <=> Deoxyinosine. Deoxyinosine + Orthophosphate <=> Hypoxanthine + 2-Deoxy-D-ribose 1-phosphate (R02748, EC 2.4.2.1). Catalysed by purine-nucleoside phosphorylase: deoD.
* IMP <=> Hypoxanthine. IMP + Diphosphate <=> Hypoxanthine + 5-Phospho-alpha-D-ribose 1-diphosphate (R01132, EC 2.4.2.8). Catalysed by hypoxanthine phosphoribosyltransferase: hpt.
* IMP <=> GMP. IMP + Ammonia + NADP+ <=> GMP + NADPH + H+ (R01134, EC 1.7.1.7). Catalysed by GMP reductase: guaC (ECRM13514_0107).
* Dimethylallyl diphosphate <=> tRNA containing 6-isopentenyladenosine. Dimethylallyl diphosphate + tRNA adenine <=> Diphosphate + tRNA containing 6-isopentenyladenosine (R01122, EC 2.5.1.75). Catalysed by tRNA dimethylallyltransferase: miaA (ECRM13514_5435).
* 3-Methyl-2-oxobutanoic acid <=> L-Valine. L-Valine + Pyruvate <=> 3-Methyl-2-oxobutanoic acid + L-Alanine (R01215, EC 2.6.1.66). Catalysed by valine--pyruvate aminotransferase: avtA (ECRM13514_4570); alanine-synthesizing transaminase: ECRM13514_3046.
* 2-Oxobutanoate <=> Propanoyl-CoA. 2-Oxobutanoate + CoA <=> Propanoyl-CoA + Formate (R06987, EC 2.3.1.54). Catalysed by formate C-acetyltransferase: pflB, tdcE.
* alpha-D-Glucose <=> D-Fructose (R00878, EC 5.3.1.5). Catalysed by xylose isomerase: xylA (ECRM13514_4563).
* D-Fructose <=> D-Fructose 6-phosphate. ATP + D-Fructose <=> ADP + D-Fructose 6-phosphate (R00760, EC 2.7.1.4). Catalysed by fructokinase: yajF (ECRM13514_0453).
* D-Fructose 1-phosphate <=> Glycerone phosphate. D-Fructose 1-phosphate <=> Glycerone phosphate + D-Glyceraldehyde (R02568, EC 4.1.2.13). Catalysed by fructose-bisphosphate aldolase, class II: fba, ECRM13514_5299; fructose-bisphosphate aldolase, class I: ECRM13514_2812.
* D-Fructose 1-phosphate <=> D-Fructose 1,6-bisphosphate. ATP + D-Fructose 1-phosphate <=> ADP + D-Fructose 1,6-bisphosphate (R13203, EC 2.7.1.56). Catalysed by 1-phosphofructokinase: fruK (ECRM13514_2930).
* D-Mannose <=> D-Mannose 6-phosphate. Protein N(pi)-phospho-L-histidine + D-Mannose <=> Protein histidine + D-Mannose 6-phosphate (R02630, EC 2.7.1.191). Catalysed by mannose PTS system EIIAB component: manX (ECRM13514_2321); mannose PTS system EIIC component: manY (ECRM13514_2322); mannose PTS system EIID component: manZ (ECRM13514_2323).
* D-Fructose <=> D-Fructose 1-phosphate. Protein N(pi)-phospho-L-histidine + D-Fructose <=> Protein histidine + D-Fructose 1-phosphate (R03232, EC 2.7.1.202). Catalysed by fructose PTS system EIIBC or EIIC component: fruA (ECRM13514_2929).
* alpha-D-Glucose <=> beta-D-Glucose (R01602, EC 5.1.3.3). Catalysed by aldose 1-epimerase: galM.
* beta-D-Glucose <=> beta-D-Glucose 6-phosphate. ATP + beta-D-Glucose <=> ADP + beta-D-Glucose 6-phosphate (R01600, EC 2.7.1.2). Catalysed by glucokinase: glk.
* alpha-D-Glucose 6-phosphate <=> alpha-D-Glucose. Protein N(pi)-phospho-L-histidine + D-Glucose <=> Protein histidine + alpha-D-Glucose 6-phosphate (R02738, EC 2.7.1.199). Catalysed by sugar PTS system EIIA component: crr (ECRM13514_3243); glucose PTS system EIICB or EIICBA component: ptsG (ECRM13514_1393); maltose/glucose PTS system EIICB component: malX (ECRM13514_2113), ECRM13514_4101.
* CTP <=> CMP. CTP + H2O <=> CMP + Diphosphate (R00515, EC 3.6.1.65, 3.6.1.9, 3.6.1.-). Catalysed by nucleoside triphosphate diphosphatase: mazG; nucleoside triphosphate pyrophosphatase: maf_2 (ECRM13514_4200); (d)CTP diphosphatase: ECRM13514_2257.
* CMP <=> Cytosine. CMP + H2O <=> Cytosine + D-Ribose 5-phosphate (R00510, EC 3.2.2.10). Catalysed by pyrimidine/purine-5'-nucleotide nucleosidase: ygdH.
* CMP <=> Cytidine. CMP + H2O <=> Cytidine + Orthophosphate (R00511, EC 3.1.3.5, 3.1.3.-). Catalysed by 5'-nucleotidase: nagD; 5'/3'-nucleotidase: surE; pyrimidine 5'-nucleotidase: yjjG (ECRM13514_5635); 5'-nucleotidase / UDP-sugar diphosphatase: ushA.
* Cytidine <=> Uridine. Cytidine + H2O <=> Uridine + Ammonia (R01878, EC 3.5.4.5). Catalysed by cytidine deaminase: cdd (ECRM13514_2905).
* Uridine <=> Uracil. Uridine + H2O <=> Uracil + D-Ribose (R01080, EC 3.2.2.8). Catalysed by pyrimidine-specific ribonucleoside hydrolase: rihA (ECRM13514_0675); ribosylpyrimidine nucleosidase: rihB (ECRM13514_2924); non-specific riboncleoside hydrolase: yaaF (ECRM13514_0029).
* Uracil <=> Cytosine. Cytosine + H2O <=> Uracil + Ammonia (R00974, EC 3.5.4.1). Catalysed by cytosine/creatinine deaminase: codA (ECRM13514_0513).
* Uracil <=> Pseudouridine 5'-phosphate. Uracil + D-Ribose 5-phosphate <=> Pseudouridine 5'-phosphate + H2O (R01055, EC 4.2.1.70). Catalysed by pseudouridylate synthase: yeiN (ECRM13514_2927).
* Cytidine <=> Cytosine. Cytidine + H2O <=> Cytosine + D-Ribose (R02137, EC 3.2.2.8). Catalysed by pyrimidine-specific ribonucleoside hydrolase: rihA; ribosylpyrimidine nucleosidase: rihB; non-specific riboncleoside hydrolase: yaaF.
* Cytidine <=> Cytosine. Cytidine + Orthophosphate <=> Cytosine + alpha-D-Ribose 1-phosphate (R02296, EC 2.4.2.2). Catalysed by purine/pyrimidine-nucleoside phosphorylase: yaiE.
* CMP <=> Cytidine. ATP + Cytidine <=> ADP + CMP (R00513, EC 2.7.1.48). Catalysed by uridine kinase: udk (ECRM13514_2787).
* CMP <=> Cytidine. UTP + Cytidine <=> UDP + CMP (R00516). Catalysed by uridine kinase: udk.
* CMP <=> Cytidine. GTP + Cytidine <=> GDP + CMP (R00517, EC 2.7.1.48). Catalysed by uridine kinase: udk.
* CMP <=> Cytidine. dATP + Cytidine <=> dADP + CMP (R01548). Catalysed by uridine kinase: udk.
* CMP <=> Cytidine. dGTP + Cytidine <=> dGDP + CMP (R02091). Catalysed by uridine kinase: udk.
* CMP <=> Cytidine. dCTP + Cytidine <=> dCDP + CMP (R02371). Catalysed by uridine kinase: udk.
* CMP <=> Cytidine. dUTP + Cytidine <=> dUDP + CMP (R02372). Catalysed by uridine kinase: udk.
* CDP <=> CMP. ATP + CMP <=> ADP + CDP (R00512, EC 2.7.4.25). Catalysed by CMP/dCMP kinase: cmk (ECRM13514_1015).
* dCTP <=> dCMP. dCTP + H2O <=> dCMP + Diphosphate (R01668, EC 3.6.1.65). Catalysed by (d)CTP diphosphatase: ECRM13514_2257.
* dCTP <=> dUTP. dCTP + H2O <=> dUTP + Ammonia (R02325, EC 3.5.4.13). Catalysed by dCTP deaminase: dcd (ECRM13514_2786).
* dUDP <=> dUMP. ATP + dUMP <=> ADP + dUDP (R02098, EC 2.7.4.9). Catalysed by dTMP kinase: tmk.
* dUTP <=> UTP. UTP + Formate <=> dUTP + CO2 + H2O (R11635, EC 1.1.98.6). Catalysed by ribonucleoside-triphosphate reductase (formate): nrdD.
* CTP <=> dCTP. CTP + Formate <=> dCTP + CO2 + H2O (R11636, EC 1.1.98.6). Catalysed by ribonucleoside-triphosphate reductase (formate): nrdD.
* Cadaverine <=> 5-Aminopentanal. Cadaverine + H2O + Oxygen <=> 5-Aminopentanal + Ammonia + Hydrogen peroxide (R06740, EC 1.4.3.21). Catalysed by primary-amine oxidase: tynA (ECRM13514_2000).
* L-Serine <=> D-Serine (R00589, EC 5.1.1.10). Catalysed by amino-acid racemase: ygeA.
* D-Serine <=> Pyruvate. D-Serine <=> Pyruvate + Ammonia (R00221, EC 4.3.1.18). Catalysed by D-serine dehydratase: dsdA (ECRM13514_3190).
* L-Serine <=> Dehydroalanine. L-Serine <=> Dehydroalanine + H2O (R00590, EC 4.3.1.17). Catalysed by L-serine dehydratase: sdaA, sdaB, ECRM13514_4073.
* L-Serine <=> 5,10-Methylenetetrahydromethanopterin. L-Serine + 5,6,7,8-Tetrahydromethanopterin <=> 5,10-Methylenetetrahydromethanopterin + Glycine + H2O (R09099, EC 2.1.2.1). Catalysed by glycine hydroxymethyltransferase: glyA.
* D-Glycerate <=> 2-Hydroxy-3-oxopropanoate. D-Glycerate + NAD+ <=> 2-Hydroxy-3-oxopropanoate + NADH + H+ (R01745, EC 1.1.1.60). Catalysed by 2-hydroxy-3-oxopropionate reductase: ybbQ (ECRM13514_0327), garR (ECRM13514_4085).
* D-Glycerate <=> 2-Hydroxy-3-oxopropanoate. D-Glycerate + NADP+ <=> 2-Hydroxy-3-oxopropanoate + NADPH + H+ (R01747, EC 1.1.1.60). Catalysed by 2-hydroxy-3-oxopropionate reductase: ybbQ, garR.
* Chitobiose <=> N-Acetyl-D-glucosamine. Chitobiose + H2O <=> 2 N-Acetyl-D-glucosamine (R00022, EC 3.2.1.52). Catalysed by beta-N-acetylhexosaminidase: ycfO (ECRM13514_1400).
* Uroporphyrinogen I <=> Coproporphyrinogen I. Uroporphyrinogen I <=> Coproporphyrinogen I + 4 CO2 (R04972, EC 4.1.1.37). Catalysed by uroporphyrinogen decarboxylase: hemE.
* Heme <=> Heme O. Heme + H2O + trans,trans-Farnesyl diphosphate <=> Heme O + Diphosphate (R07411, EC 2.5.1.141). Catalysed by heme o synthase: cyoE (ECRM13514_0416).
* Hydroxyproline <=> L-1-Pyrroline-3-hydroxy-5-carboxylate. Hydroxyproline + NAD+ <=> L-1-Pyrroline-3-hydroxy-5-carboxylate + NADH + H+ (R03291, EC 1.5.1.2). Catalysed by pyrroline-5-carboxylate reductase: proC.
* Hydroxyproline <=> L-1-Pyrroline-3-hydroxy-5-carboxylate. Hydroxyproline + NADP+ <=> L-1-Pyrroline-3-hydroxy-5-carboxylate + NADPH + H+ (R03293, EC 1.5.1.2). Catalysed by pyrroline-5-carboxylate reductase: proC.
* alpha-D-Ribose 1-phosphate <=> D-Ribose 5-phosphate (R01057, EC 5.4.2.2, 5.4.2.7). Catalysed by phosphoglucomutase: pgm; phosphopentomutase: ECRM13514_4324, deoB (ECRM13514_5678).
* UMP <=> UTP. UTP + H2O <=> UMP + Diphosphate (R00662, EC 3.6.1.9, 3.6.1.-). Catalysed by nucleoside triphosphate diphosphatase: mazG; nucleoside triphosphate pyrophosphatase: maf_2; UTP pyrophosphatase: ygjP (ECRM13514_4047).
* UMP <=> Uridine. UMP + H2O <=> Uridine + Orthophosphate (R00963, EC 3.1.3.5, 3.1.3.-). Catalysed by 5'-nucleotidase: nagD; 5'/3'-nucleotidase: surE; pyrimidine 5'-nucleotidase: yjjG; 5'-nucleotidase / UDP-sugar diphosphatase: ushA.
* UMP <=> Uracil. UMP + Diphosphate <=> Uracil + 5-Phospho-alpha-D-ribose 1-diphosphate (R00966, EC 2.4.2.9). Catalysed by uracil phosphoribosyltransferase: upp (ECRM13514_3321).
* UMP <=> Uridine. UTP + Uridine <=> UDP + UMP (R00967). Catalysed by uridine kinase: udk.
* UMP <=> Uridine. GTP + Uridine <=> GDP + UMP (R00968, EC 2.7.1.48). Catalysed by uridine kinase: udk.
* UMP <=> Uridine. ITP + Uridine <=> IDP + UMP (R00970). Catalysed by uridine kinase: udk.
* UMP <=> Uridine. dGTP + Uridine <=> dGDP + UMP (R01880). Catalysed by uridine kinase: udk.
* UMP <=> Uridine. dTTP + Uridine <=> dTDP + UMP (R02097). Catalysed by uridine kinase: udk.
* UMP <=> Uridine. dCTP + Uridine <=> dCDP + UMP (R02327). Catalysed by uridine kinase: udk.
* UMP <=> Uridine. dUTP + Uridine <=> dUDP + UMP (R02332). Catalysed by uridine kinase: udk.
* UMP <=> Uracil. UMP + H2O <=> Uracil + D-Ribose 5-phosphate (R12955, EC 3.2.2.10). Catalysed by pyrimidine/purine-5'-nucleotide nucleosidase: ygdH.
* Riboflavin <=> FMN. FMN + H2O <=> Riboflavin + Orthophosphate (R00548, EC 3.1.3.102, 3.1.3.2). Catalysed by 4-phytase / acid phosphatase: appA (ECRM13514_1157); acid phosphatase (class B): aphA (ECRM13514_5261); FMN hydrolase / 5-amino-6-(5-phospho-D-ribitylamino)uracil phosphatase: ybjI; FMN hydrolase / 5-amino-6-(5-phospho-D-ribitylamino)uracil phosphatase: yigB.
* Thiamin diphosphate <=> Thiamin monophosphate. Thiamin diphosphate + H2O <=> Thiamin monophosphate + Orthophosphate (R00615, EC 3.6.1.-). Catalysed by ribosome biogenesis GTPase / thiamine phosphate phosphatase: yjeQ.
* Thiamin diphosphate <=> Thiamin triphosphate. Thiamin diphosphate + ADP <=> Thiamin triphosphate + AMP (R11319, EC 2.7.4.3). Catalysed by adenylate kinase: adk.
* Inositol 1-phosphate <=> myo-Inositol. Inositol 1-phosphate + H2O <=> myo-Inositol + Orthophosphate (R01185, EC 3.1.3.25). Catalysed by myo-inositol-1(or 4)-monophosphatase: ECRM13514_3365.
* Menaquinone <=> Menaquinol. Menaquinone + H+ + NADH <=> Menaquinol + NAD+ (R02964, EC 1.6.5.2). Catalysed by NAD(P)H dehydrogenase (quinone): wrbA (ECRM13514_1181); NAD(P)H dehydrogenase (quinone): ytfG (ECRM13514_5475).
* 2-Polyprenyl-6-methoxyphenol <=> 2-Polyprenyl-6-methoxy-1,4-benzoquinone. 2-Polyprenyl-6-methoxyphenol + Oxygen <=> 2-Polyprenyl-6-methoxy-1,4-benzoquinone + H2O (R08773, EC 1.14.13.-). Catalysed by 2-octaprenyl-6-methoxyphenol hydroxylase: ubiH.
* 2-Polyprenyl-6-methoxy-1,4-benzoquinone <=> 2-Polyprenyl-3-methyl-6-methoxy-1,4-benzoquinone. 2-Polyprenyl-6-methoxy-1,4-benzoquinone + S-Adenosyl-L-methionine <=> 2-Polyprenyl-3-methyl-6-methoxy-1,4-benzoquinone + S-Adenosyl-L-homocysteine (R08774). Catalysed by demethylmenaquinone methyltransferase / 2-methoxy-6-polyprenyl-1,4-benzoquinol methylase: ubiE.
* 2-Polyprenyl-3-methyl-6-methoxy-1,4-benzoquinone <=> 2-Polyprenyl-3-methyl-5-hydroxy-6-methoxy-1,4-benzoquinone. 2-Polyprenyl-3-methyl-6-methoxy-1,4-benzoquinone + Reduced acceptor + Oxygen <=> 2-Polyprenyl-3-methyl-5-hydroxy-6-methoxy-1,4-benzoquinone + Acceptor + H2O (R08775, EC 1.14.13.-). Catalysed by 3-demethoxyubiquinol 3-hydroxylase: ubiF.
* Links Ubiquinol and Ubiquinone. 2 Ubiquinol + Oxygen + 4 H+ <=> 2 Ubiquinone + 2 H2O + 4 H+ (R11325, EC 7.1.1.7). Catalysed by cytochrome bd ubiquinol oxidase subunit I: cydA (ECRM13514_0756), appC (ECRM13514_1155); cytochrome bd ubiquinol oxidase subunit II: cydB (ECRM13514_0757), appB (ECRM13514_1156).
* Links Ubiquinol and Ubiquinone. 2 Ubiquinol + Oxygen + 8 H+ <=> 2 Ubiquinone + 2 H2O + 8 H+ (R11335, EC 7.1.1.3). Catalysed by cytochrome o ubiquinol oxidase subunit II: cyoA (ECRM13514_0412); cytochrome o ubiquinol oxidase subunit I: cyoB (ECRM13514_0413).
* meso-2,6-Diaminoheptanedioate <=> UDP-N-acetylmuramoyl-L-alanyl-gamma-D-glutamyl-meso-2,6-diaminopimelate. ATP + UDP-N-acetylmuramoyl-L-alanyl-D-glutamate + meso-2,6-Diaminoheptanedioate <=> ADP + Orthophosphate + UDP-N-acetylmuramoyl-L-alanyl-gamma-D-glutamyl-meso-2,6-diaminopimelate (R02788, EC 6.3.2.13). Catalysed by UDP-N-acetylmuramoyl-L-alanyl-D-glutamate--2,6-diaminopimelate ligase: ECRM13514_0089.
* UDP-N-acetylmuramoyl-L-alanyl-gamma-D-glutamyl-meso-2,6-diaminopimelate <=> UDP-N-acetylmuramoyl-L-alanyl-D-glutamyl-6-carboxy-L-lysyl-D-alanyl-D-alanine. ATP + UDP-N-acetylmuramoyl-L-alanyl-gamma-D-glutamyl-meso-2,6-diaminopimelate + D-Alanyl-D-alanine <=> ADP + Orthophosphate + UDP-N-acetylmuramoyl-L-alanyl-D-glutamyl-6-carboxy-L-lysyl-D-alanyl-D-alanine (R04617, EC 6.3.2.10). Catalysed by UDP-N-acetylmuramoyl-tripeptide--D-alanyl-D-alanine ligase: murF (ECRM13514_0090).
* UDP-N-acetylmuramoyl-L-alanyl-D-glutamyl-6-carboxy-L-lysyl-D-alanyl-D-alanine <=> Undecaprenyl-diphospho-N-acetylmuramoyl-L-alanyl-D-glutamyl-meso-2,6-diaminopimeloyl-D-alanyl-D-alanine. UDP-N-acetylmuramoyl-L-alanyl-D-glutamyl-6-carboxy-L-lysyl-D-alanyl-D-alanine + di-trans,poly-cis-Undecaprenyl phosphate <=> UMP + Undecaprenyl-diphospho-N-acetylmuramoyl-L-alanyl-D-glutamyl-meso-2,6-diaminopimeloyl-D-alanyl-D-alanine (R05630, EC 2.7.8.13). Catalysed by phospho-N-acetylmuramoyl-pentapeptide-transferase: mraY (ECRM13514_0091).
* Undecaprenyl-diphospho-N-acetylmuramoyl-L-alanyl-D-glutamyl-meso-2,6-diaminopimeloyl-D-alanyl-D-alanine <=> Undecaprenyl-diphospho-N-acetylmuramoyl-(N-acetylglucosamine)-L-alanyl-D-glutamyl-meso-2,6-diaminopimeloyl-D-alanyl-D-alanine. Undecaprenyl-diphospho-N-acetylmuramoyl-L-alanyl-D-glutamyl-meso-2,6-diaminopimeloyl-D-alanyl-D-alanine + UDP-N-acetyl-alpha-D-glucosamine <=> Undecaprenyl-diphospho-N-acetylmuramoyl-(N-acetylglucosamine)-L-alanyl-D-glutamyl-meso-2,6-diaminopimeloyl-D-alanyl-D-alanine + UDP (R05032, EC 2.4.1.227). Catalysed by UDP-N-acetylglucosamine--N-acetylmuramyl-(pentapeptide) pyrophosphoryl-undecaprenol N-acetylglucosamine transferase: murG (ECRM13514_0094).
* UDP-glucose <=> D-Glucose 1-phosphate. UDP-glucose + H2O <=> UMP + D-Glucose 1-phosphate (R00287, EC 3.6.1.9). Catalysed by nucleoside triphosphate diphosphatase: mazG.
* Sucrose <=> D-Glucose + D-Fructose. Sucrose + H2O <=> D-Fructose + D-Glucose (R00801, EC 3.2.1.20). Catalysed by alpha-glucosidase: malZ (ECRM13514_0443).
* alpha,alpha-Trehalose <=> D-Glucose. alpha,alpha-Trehalose + H2O <=> 2 D-Glucose (R00010, EC 3.2.1.28). Catalysed by alpha,alpha-trehalase: treA (ECRM13514_1560), treF (ECRM13514_4507).
* UDP-glucose <=> alpha,alpha'-Trehalose 6-phosphate. UDP-glucose + alpha-D-Glucose 6-phosphate <=> UDP + alpha,alpha'-Trehalose 6-phosphate (R02737, EC 2.4.1.15). Catalysed by trehalose 6-phosphate synthase: otsA (ECRM13514_2405).
* alpha,alpha'-Trehalose 6-phosphate <=> D-Glucose. H2O + alpha,alpha'-Trehalose 6-phosphate <=> D-Glucose + D-Glucose 6-phosphate (R00837, EC 3.2.1.122, 3.2.1.93). Catalysed by trehalose-6-phosphate hydrolase: treC (ECRM13514_5504); maltose-6'-phosphate glucosidase: ECRM13514_4751.
* alpha,alpha'-Trehalose 6-phosphate <=> alpha,alpha-Trehalose. alpha,alpha'-Trehalose 6-phosphate + H2O <=> alpha,alpha-Trehalose + Orthophosphate (R02778, EC 3.1.3.12). Catalysed by trehalose 6-phosphate phosphatase: otsB (ECRM13514_2406).
* UDP-glucose <=> Cellulose. UDP-glucose + Cellulose <=> UDP + Cellulose (R02889, EC 2.4.1.12). Catalysed by cellulose synthase (UDP-forming): bcsA (ECRM13514_4522).
* Cellobiose <=> D-Glucose. Cellobiose + H2O <=> 2 D-Glucose (R00306, EC 3.2.1.21). Catalysed by beta-glucosidase: bglX.
* Cellodextrin <=> Cellobiose. Cellodextrin + (n-2) H2O <=> (n-2) D-Glucose + Cellobiose (R02887, EC 3.2.1.21). Catalysed by beta-glucosidase: bglX.
* beta-D-Glucoside <=> D-Glucose. beta-D-Glucoside + H2O <=> D-Glucose + ROH (R03527, EC 3.2.1.21). Catalysed by beta-glucosidase: bglX.
* D-Glucarate <=> 5-Dehydro-4-deoxy-D-glucarate. D-Glucarate <=> 5-Dehydro-4-deoxy-D-glucarate + H2O (R02752, EC 4.2.1.40). Catalysed by glucarate dehydratase: ygcX (ECRM13514_3647).
* 5-Dehydro-4-deoxy-D-glucarate <=> 2-Hydroxy-3-oxopropanoate. 5-Dehydro-4-deoxy-D-glucarate <=> Pyruvate + 2-Hydroxy-3-oxopropanoate (R02754, EC 4.1.2.20). Catalysed by 2-dehydro-3-deoxyglucarate aldolase: yhaF.
* D-Glucarate <=> 2-Dehydro-3-deoxy-D-glucarate. D-Glucarate <=> 2-Dehydro-3-deoxy-D-glucarate + H2O (R08056, EC 4.2.1.40). Catalysed by glucarate dehydratase: ygcX.
* L-Gulonate <=> D-Fructuronate. L-Gulonate + NAD+ <=> D-Fructuronate + NADH + H+ (R10848, EC 1.1.1.380). Catalysed by L-gulonate 5-dehydrogenase: rspB (ECRM13514_2068).
* L-Xylulose <=> L-Xylulose 1-phosphate. ATP + L-Xylulose <=> ADP + L-Xylulose 1-phosphate (R01902, EC 2.7.1.5). Catalysed by rhamnulokinase: rhaB (ECRM13514_4972).
* L-Xylulose 1-phosphate <=> Glycolaldehyde. L-Xylulose 1-phosphate <=> Glycerone phosphate + Glycolaldehyde (R01785, EC 4.1.2.19). Catalysed by rhamnulose-1-phosphate aldolase: rhaD (ECRM13514_4970).
* L-Arabinose <=> L-Ribulose (R01761, EC 5.3.1.4). Catalysed by L-arabinose isomerase: araA (ECRM13514_0064).
* O-Succinyl-L-homoserine <=> 2-Oxobutanoate. O-Succinyl-L-homoserine + H2O <=> 2-Oxobutanoate + Succinate + Ammonia (R00999, EC 2.5.1.48). Catalysed by cystathionine gamma-synthase: metB.
* O-Succinyl-L-homoserine <=> L-Homocysteine. O-Succinyl-L-homoserine + Hydrogen sulfide <=> L-Homocysteine + Succinate (R01288, EC 2.5.1.48). Catalysed by cystathionine gamma-synthase: metB.
* 3,4-Dihydroxyphenylacetaldehyde <=> 3,4-Dihydroxyphenylacetate. 3,4-Dihydroxyphenylacetaldehyde + NAD+ + H2O <=> 3,4-Dihydroxyphenylacetate + NADH + H+ (R03300, EC 1.2.1.39). Catalysed by phenylacetaldehyde dehydrogenase: feaB.
* 3-Hydroxyanthranilate <=> Cinnavalininate. 2 3-Hydroxyanthranilate + 4 Oxygen <=> Cinnavalininate + 2 Superoxide + 2 Hydrogen peroxide + 2 H+ (R02670, EC 1.11.1.21, 1.11.1.6). Catalysed by catalase: katE (ECRM13514_2229); catalase-peroxidase: katG.
* Nicotinate D-ribonucleotide <=> Nicotinate. Nicotinate D-ribonucleotide + Diphosphate + ADP + Orthophosphate <=> Nicotinate + 5-Phospho-alpha-D-ribose 1-diphosphate + ATP + H2O + H+ (R01724, EC 6.3.4.21). Catalysed by nicotinate phosphoribosyltransferase: pncB (ECRM13514_1037).
* Nicotinate <=> Nicotinamide. Nicotinamide + H2O <=> Nicotinate + Ammonia (R01268, EC 3.5.1.19). Catalysed by nicotinamidase/pyrazinamidase: ydjB (ECRM13514_2268).
* Nicotinate D-ribonucleotide <=> Deamino-NAD+. Deamino-NAD+ + H2O <=> AMP + Nicotinate D-ribonucleotide (R03004, EC 3.6.1.22, 3.6.1.9). Catalysed by NAD+ diphosphatase: nudC (ECRM13514_5117); nucleoside triphosphate diphosphatase: mazG.
* Nicotinate D-ribonucleotide <=> Nicotinate D-ribonucleoside. Nicotinate D-ribonucleotide + H2O <=> Nicotinate D-ribonucleoside + Orthophosphate (R03346, EC 3.1.3.5). Catalysed by 5'-nucleotidase: nagD; 5'/3'-nucleotidase: surE; 5'-nucleotidase / UDP-sugar diphosphatase: ushA.
* Nicotinate D-ribonucleoside <=> Nicotinate. Nicotinate D-ribonucleoside + Orthophosphate <=> Nicotinate + alpha-D-Ribose 1-phosphate + H+ (R02295, EC 2.4.2.1). Catalysed by purine-nucleoside phosphorylase: deoD.
* NAD+ <=> NADP+. ATP + NAD+ <=> ADP + NADP+ (R00104, EC 2.7.1.23). Catalysed by NAD+ kinase: ppnK (ECRM13514_3441).
* NAD+ <=> NADP+. NADPH + NAD+ <=> NADP+ + NADH (R00112, EC 1.6.1.1). Catalysed by NAD(P) transhydrogenase: udhA (ECRM13514_5080).
* NAD+ <=> Nicotinamide. NAD+ + Histone N6-acetyl-L-lysine + H2O <=> Nicotinamide + Histone-L-lysine + O-Acetyl-ADP-ribose + H+ (R10633, EC 2.3.1.286). Catalysed by NAD-dependent protein deacetylase/lipoamidase: cobB (ECRM13514_1413).
* NAD+ <=> Nicotinamide. NAD+ + Protein N6-acetyl-L-lysine + H2O <=> Nicotinamide + Protein lysine + O-Acetyl-ADP-ribose + H+ (R10634, EC 2.3.1.286). Catalysed by NAD-dependent protein deacetylase/lipoamidase: cobB.
* NAD+ <=> NADP+. NADPH + NAD+ + H+ <=> NADP+ + NADH + H+ (R13176, EC 7.1.1.1). Catalysed by proton-translocating NAD(P)+ transhydrogenase subunit alpha: pntA (ECRM13514_2095); proton-translocating NAD(P)+ transhydrogenase subunit beta: pntB (ECRM13514_2094).
* dGDP <=> dGTP. dGTP + Pyruvate <=> dGDP + Phosphoenolpyruvate (R01858, EC 2.7.1.40). Catalysed by pyruvate kinase: pykF, pykA.
* dGDP <=> dGMP. ATP + dGMP <=> ADP + dGDP (R02090, EC 2.7.4.8). Catalysed by guanylate kinase: gmk.
* dCDP <=> dCMP. ATP + dCMP <=> ADP + dCDP (R01665, EC 2.7.4.25). Catalysed by CMP/dCMP kinase: cmk.
* 2-(alpha-D-Mannosyl)-3-phosphoglycerate <=> 2-O-(alpha-D-Mannosyl)-D-glycerate. 2-(alpha-D-Mannosyl)-3-phosphoglycerate + H2O <=> 2-O-(alpha-D-Mannosyl)-D-glycerate + Orthophosphate (R05790, EC 3.1.3.70). Catalysed by mannosyl-3-phosphoglycerate phosphatase: ECRM13514_2511.
* L-Galactonate <=> D-Tagaturonate. L-Galactonate + NAD+ <=> D-Tagaturonate + NADH + H+ (R12146, EC 1.1.1.414). Catalysed by L-galactonate 5-dehydrogenase: yjjN (ECRM13514_5617).
* L-Alanine <=> D-Alanine (R00401, EC 5.1.1.1). Catalysed by alanine racemase: dadX (ECRM13514_1542), alr (ECRM13514_5257).
* Formate <=> CO2. Formate + NAD+ <=> H+ + CO2 + NADH (R00519, EC 1.17.1.9). Catalysed by formate dehydrogenase major subunit: fdoG (ECRM13514_4960); formate dehydrogenase iron-sulfur subunit: fdoH (ECRM13514_4959); formate dehydrogenase subunit gamma: fdoI (ECRM13514_4958).
* Formyl-CoA <=> Oxalyl-CoA. Oxalyl-CoA <=> Formyl-CoA + CO2 (R01908, EC 4.1.1.8). Catalysed by oxalyl-CoA decarboxylase: ECRM13514_3197.
* Formyl-CoA + Oxalate <=> Oxalyl-CoA + Formate. Formyl-CoA + Oxalate <=> Formate + Oxalyl-CoA (R07290, EC 2.8.3.16). Catalysed by formyl-CoA transferase: ECRM13514_3198.
* L-Arginine <=> D-Arginine (R00567, EC 5.1.1.10). Catalysed by amino-acid racemase: ygeA.
* Indole <=> L-Tryptophan. L-Tryptophan + H2O <=> Indole + Pyruvate + Ammonia (R00673, EC 4.1.99.1). Catalysed by tryptophanase: tnaA (ECRM13514_4774).
* Indole <=> L-Tryptophan. L-Serine + Indole <=> L-Tryptophan + H2O (R00674, EC 4.2.1.20). Catalysed by tryptophan synthase alpha chain: trpA; tryptophan synthase beta chain: trpB.
* 3-Dehydroshikimate <=> Shikimate. Shikimate + NAD+ <=> 3-Dehydroshikimate + NADH + H+ (R06847, EC 1.1.1.282). Catalysed by quinate/shikimate dehydrogenase: aroE.
* Pyridoxal phosphate <=> Pyridoxamine phosphate. Pyridoxamine phosphate + H2O + Oxygen <=> Pyridoxal phosphate + Ammonia + Hydrogen peroxide (R00277, EC 1.4.3.5). Catalysed by pyridoxamine 5'-phosphate oxidase: pdxH.
* Pyridoxamine phosphate <=> Pyridoxamine. ATP + Pyridoxamine <=> ADP + Pyridoxamine phosphate (R02493, EC 2.7.1.35). Catalysed by pyridoxine kinase: pdxY, pdxK.
* D-Glucono-1,5-lactone <=> D-Glucose. D-Glucose + Ubiquinone <=> D-Glucono-1,5-lactone + Ubiquinol (R06620, EC 1.1.5.2). Catalysed by quinoprotein glucose dehydrogenase: gcd (ECRM13514_0127).
* D-Gluconic acid <=> 6-Phospho-D-gluconate. ATP + D-Gluconic acid <=> ADP + 6-Phospho-D-gluconate (R01737, EC 2.7.1.12). Catalysed by gluconokinase: gntK (ECRM13514_4388).
* 2-Dehydro-3-deoxy-D-gluconate <=> (4S)-4,6-Dihydroxy-2,5-dioxohexanoate. 2-Dehydro-3-deoxy-D-gluconate + NAD+ <=> (4S)-4,6-Dihydroxy-2,5-dioxohexanoate + NADH + H+ (R01542, EC 1.1.1.127). Catalysed by 2-dehydro-3-deoxy-D-gluconate 5-dehydrogenase: kduD (ECRM13514_3707).
* O-Phospho-L-serine <=> L-Cysteine. O-Phospho-L-serine + Hydrogen sulfide <=> L-Cysteine + Orthophosphate (R07274, EC 2.5.1.47). Catalysed by cysteine synthase: cysK.
* Thiamine <=> Thiamin monophosphate. ATP + Thiamine <=> ADP + Thiamin monophosphate (R02134, EC 2.7.1.89). Catalysed by thiamine kinase: thiK (ECRM13514_1399).
* Thymine <=> Thymidine. Thymidine + Orthophosphate <=> Thymine + 2-Deoxy-D-ribose 1-phosphate (R01570, EC 2.4.2.2, 2.4.2.4). Catalysed by thymidine phosphorylase: deoA (ECRM13514_5677); purine/pyrimidine-nucleoside phosphorylase: yaiE.
* Thymidine <=> dTMP. ATP + Thymidine <=> ADP + dTMP (R01567, EC 2.7.1.21). Catalysed by thymidine kinase: tdk (ECRM13514_1606).
* dTTP <=> dTMP. dTTP + H2O <=> dTMP + Diphosphate (R11323, EC 3.6.1.9, 3.6.1.-). Catalysed by nucleoside triphosphate diphosphatase: mazG; nucleoside triphosphate pyrophosphatase: maf_2.
* dTMP <=> Thymine. dTMP + H2O <=> Thymine + 2-Deoxy-D-ribose 1-phosphate (R12956, EC 3.2.2.10). Catalysed by pyrimidine/purine-5'-nucleotide nucleosidase: ygdH.
* Thymidine <=> dTMP. dTMP + H2O <=> Thymidine + Orthophosphate (R01569, EC 3.1.3.5, 3.1.3.89, 3.1.3.-). Catalysed by 5'-nucleotidase: nagD; 5'/3'-nucleotidase: surE; 5'-nucleotidase: ECRM13514_5192; 5'-deoxynucleotidase: yfbR; pyrimidine 5'-nucleotidase: yjjG; 5'-nucleotidase / UDP-sugar diphosphatase: ushA.
* 7,8-Diaminononanoate <=> 8-Amino-7-(carboxyamino)nonanoate. 7,8-Diaminononanoate + CO2 <=> 8-Amino-7-(carboxyamino)nonanoate (R12933, EC 6.3.3.3). Catalysed by dethiobiotin synthetase: bioD, bioD_2.
